One subsystem of MGYG000313469.gff (ParkinsonLab/ChickenGIT_modeling), a genome-scale metabolic model of an organism or community that the file does not name: 6 reactions and 3 genes.

- H2O + Cystathionine => NH3 + 2-Oxobutyrate + L-Cysteine in the cytosol. L-cystathionine cysteine-lyase (deaminating; 2-oxobutanoate-forming) (EC 4.4.1.1, 4.2.1.15), encoded by MGYG000313469_3_14173_15291.
- H2O + L-Cysteine => H+ + NH3 + Pyruvate + H2S in the cytosol. L-Cysteine hydrogen-sulfide-lyase (deaminating; pyruvate-forming) (EC 4.4.1.1, 4.2.1.15), encoded by MGYG000313469_3_14173_15291.
- H2O + L-Cystine <=> NH3 + Pyruvate + Thiocysteine in the cytosol. L-Cystine L-Cysteine-lyase (deaminating) (EC 4.4.1.1, 4.2.1.15), encoded by MGYG000313469_3_14173_15291.
- H2O + Selenomethionine <=> NH3 + 2-Oxobutyrate + Methaneselenol in the cytosol. Selenomethionine methanethiol-lyase (deaminating) (EC 4.4.1.11), encoded by MGYG000313469_136_334_1581 or MGYG000313469_3_14044_15282.
- H2O + Selenocystathionine <=> NH3 + 2-Oxobutyrate + Selenocysteine in the cytosol. Selenocystathionine Lysteine-lyase (deaminating) (EC 4.4.1.1, 4.2.1.15), encoded by MGYG000313469_3_14173_15291.
- H2O + 2-Aminobut-2-enoate => NH3 + 2-Oxobutyrate in the cytosol. 2-Aminobut-2-enoate aminohydrolase (spontaneous) (EC 4.4.1.11), encoded by MGYG000313469_136_334_1581 or MGYG000313469_3_14044_15282.

Subsystem: L-cysteine biosynthesis III (from L-homocysteine)